Squalene and cholesterol synthesis in Streptococcus mutans SF14
Subsystem of AGORA2 Streptococcus mutans SF14, a genome-scale metabolic model of Streptococcus mutans SF14, version 2.01. It holds 7 reactions and 14 genes.

1. (2E,6E)-farnesyl-diphosphate diphosphate-lyase(alpha-farnesene-forming)
   Farnesyl diphosphate <-> alpha-Farnesene + Diphosphate  (cytosol)
   Genes: WP_002276096.1 or SMU81_RS09100

2. Hydroxymethylglutaryl CoA reductase (ir), EC 1.1.1.88
   2 proton + Hydroxymethylglutaryl-CoA + 2 Nicotinamide adenine dinucleotide - reduced -> Coenzyme A + (R)-mevalonate + 2 Nicotinamide adenine dinucleotide  (cytosol)
   Genes: SMU81_RS06110
   MetaNetX MNXR14942

3. Mevalonate Kinase (ATP) Cytosol
   ATP + (R)-mevalonate -> (R)-5-phosphonatomevalonate(3-) + ADP + proton  (cytosol)
   Genes: (SMU81_RS01480 or WP_002295668.1) or (SMU81_RS01015 or WP_002268412.1)
   MetaNetX MNXR3507

4. Phosphomevalonate Kinase, Cytosol
   (R)-5-phosphonatomevalonate(3-) + ATP -> (R)-5-Diphosphomevalonate + ADP  (cytosol)
   Genes: WP_002303858.1 or SMU81_RS06130
   MetaNetX MNXR69766

5. Diphosphomevalonate Decarboxylase, Cytosol
   (R)-5-Diphosphomevalonate + ATP -> ADP + Carbon dioxide + Isopentenyl diphosphate + hydrogenphosphate  (cytosol)
   Genes: SMU81_RS06135 or WP_050542353.1
   MetaNetX MNXR68753

6. Isopentenyl-Diphosphate D-Isomerase, EC 5.3.3.2
   Isopentenyl diphosphate <-> Dimethylallyl diphosphate  (cytosol)
   Genes: SMU81_RS06125
   Rhea 23287; KEGG R01123; MetaNetX MNXR100796

7. Hydroxymethylglutaryl CoA synthase, EC 2.3.3.10
   Coenzyme A + proton + Hydroxymethylglutaryl-CoA <-> Acetoacetyl-CoA + Acetyl-CoA + Water  (cytosol)
   Genes: SMU81_RS06105 or WP_002266471.1
   MetaNetX MNXR100660

Genes: SMU81_RS06135, WP_050542353.1, WP_002276096.1, SMU81_RS09100, SMU81_RS06110, SMU81_RS06105, WP_002266471.1, SMU81_RS06125, SMU81_RS01480, WP_002295668.1, SMU81_RS01015, WP_002268412.1, WP_002303858.1, SMU81_RS06130